Reactions with no subsystem in Firmicutes bacterium CAG:137 (part 1 of 2)
Subsystem of 1263004.0 (lanl/friendlyNets), a genome-scale metabolic model of Firmicutes bacterium CAG:137. It holds 228 reactions and 150 genes.

reaction | equation | compartment | EC | gene rule | PMID
FACOAL160(ISO) | CoA + fa6 + ATP → AMP + fa6coa + PPi | cytosol | 6.2.1.3 | CDB30057.1 | -
DNA replication | → DNA replication | cytosol | - | CDB30707.1 or CDB29772.1 or (CDB31090.1 and CDB29487.1 and (CDB29679.1 or CDB30346.1) and (CDB30583.1 or CDB29702.1) and CDB29483.1 and CDB30322.1 and CDB29482.1 and CDB30948.1 and CDB29486.1 and CDB29886.1 and CDB29522.1) | -
biomass | 0.00719528 Siroheme + 0.00719528 Mn2+ + 0.0544956 L-Tryptophan + 0.00309563 glycerol teichoic acid (n=45), linked, unsubstituted + 0.0251172 Phosphatidylglycerol dioctadecanoyl + 0.00719528 Sulfate + 0.00309563 Stearoyllipoteichoic acid (n=24), linked, glucose substituted + 0.00719528 Heme + 0.0251172 Stearoylcardiolipin (B. subtilis) + 0.00309563 glycerol teichoic acid (n=45), linked, D-ala substituted + 0.00309563 tcam + 0.00719528 Ca2+ + 0.00719528 GSH + 0.00309563 Stearoyllipoteichoic acid (n=24), linked, D-alanine substituted + 0.00719528 Cl- + 0.00309563 glycerol teichoic acid (n=45), linked, glucose substituted + 0.0116907 dGTP + 0.00719528 S-Adenosyl-L-methionine + 0.409331 Glycine + 0.176189 L-Phenylalanine + RNA transcription + Protein biosynthesis + 0.161028 L-Proline + 0.00719528 Calomide + 0.00719528 Tetrahydrofolate + 0.00719528 FAD + 0.0151845 TTP + 0.0424026 GTP + 0.11104 L-Tyrosine + 0.186842 L-Threonine + 0.00309563 Stearoyllipoteichoic acid (n=24), linked, unsubstituted + 0.267561 L-Alanine + 0.0261242 CTP + 0.261005 L-Glutamine + 0.0251172 phosphatidylethanolamine dioctadecanoyl + 41.2914 ATP + 0.00719528 NADP + 0.056954 L-Cysteine + 0.00719528 Fe2+ + 0.00719528 BIOT + 0.193398 L-Arginine + 0.00719528 Putrescine + 0.34746 L-Leucine + 0.00719528 UDP-N-acetylglucosamine + 0.00719528 CoA + 0.00719528 ACP + 0.00719528 Spermidine + 0.00309563 Stearoyllipoteichoic acid (n=24), linked, N-acetyl-D-glucosamine + 0.148326 L-Aspartate + 0.00719528 TPP + 0.00719528 Mg + 0.00309563 Bactoprenyl diphosphate + 0.00719528 NAD + DNA replication + 0.261005 L-Glutamate + 0.00309563 Peptidoglycan polymer (n subunits) + 0.0151845 dATP + 0.00719528 FMN + 0.00719528 K+ + 0.216753 L-Serine + 0.00719528 Zn2+ + 0.00719528 Menaquinone 8 + 0.307716 L-Valine + 0.148326 L-Asparagine + 41.257 H+ + 0.0819482 L-Histidine + 0.113498 L-Methionine + 0.0116907 dCTP + 0.00719528 Riboflavin + 0.270429 L-Isoleucine + 0.0282247 UTP + 0.00719528 5-Methyltetrahydrofolate + 0.00719528 fe3 + 0.323695 L-Lysine + 0.00719528 10-Formyltetrahydrofolate + 0.00719528 Ubiquinone-8 + 0.00719528 Co2+ + 0.00719528 Cu2+ + 0.00719528 Pyridoxal phosphate + 0.00719528 2-Demethylmenaquinone 8 → 0.00719528 apo-ACP + Biomass + 0.00719528 Cobinamide + 41.2498 Phosphate + 0.00719528 Dimethylbenzimidazole + 41.257 ADP + 0.0123825 Peptidoglycan polymer (n-1 subunits) + 45.354 H2O + 0.184897 PPi | cytosol | - | - | -
Peptidoglycan subunit synthesis | Peptidoglycan polymer (n-1 subunits) + Undecaprenyl-diphospho-N-acetylmuramoyl--N-acetylglucosamine-L-ala-D-glu-meso-2-6-diaminopimeloyl-D-ala-D-ala ⇌ Bactoprenyl diphosphate + Peptidoglycan polymer (n subunits) | cytosol | - | CDB30664.1 | -
Teichoic acid (glucose substituted) export | Prenol-45n teichoic acid-glucose substituted + Peptidoglycan polymer (n-1 subunits) → H+ + Undecaprenylphosphate + glycerol teichoic acid (n=45), linked, glucose substituted | cytosol | 3.6.3.40 | - | -
Teichoic acid (unsubstituted) export | Prenol-45n teichoic acid + Peptidoglycan polymer (n-1 subunits) → H+ + Undecaprenylphosphate + glycerol teichoic acid (n=45), linked, unsubstituted | cytosol | 3.6.3.40 | - | -
Teichoic acid (D-alanine substituted) export | Prenol-45n teichoic acid-alanine substituted + Peptidoglycan polymer (n-1 subunits) → H+ + Undecaprenylphosphate + glycerol teichoic acid (n=45), linked, D-ala substituted | cytosol | 3.6.3.40 | - | -
aminopeptidase | H2O + gly-asp-L ⇌ Glycine + L-Aspartate | cytosol | 3.4.13.18 | CDB29388.1 or CDB29585.1 | -
Gly-Phe aminopeptidase | Gly-Phe + H2O ⇌ L-Phenylalanine + Glycine | cytosol | 3.4.11.2 | CDB29388.1 or CDB29585.1 | -
aminopeptidase | H2O + L-alanylglycine ⇌ L-Alanine + Glycine | cytosol | 3.4.13.18 | CDB29388.1 or CDB29585.1 | -
Gly-Try aminopeptidase | Gly-Tyr + H2O ⇌ L-Tyrosine + Glycine | cytosol | 3.4.11.2 | CDB29388.1 or CDB29585.1 | -
aminopeptidase | Gly-Gln + H2O ⇌ Glycine + L-Glutamine | cytosol | 3.4.13.18 | CDB29388.1 or CDB29585.1 | -
Gly-Cys aminopeptidase | Gly-Cys + H2O ⇌ L-Cysteine + Glycine | cytosol | 3.4.11.2 | CDB29388.1 or CDB29585.1 | -
methionyl aminopeptidase | gly-glu-L + H2O ⇌ L-Glutamate + Glycine | cytosol | - | CDB29388.1 or CDB29585.1 | -
10-Formyltetrahydrofolate:L-glutamate ligase (ADP-forming) | L-Glutamate + 10-Formyltetrahydrofolate + ATP → 10-Formyl-THF-L-glutamate + ADP + Phosphate + H+ | cytosol | 6.3.2.12, 6.3.2.17 | CDB29512.1 and CDB29512.1 | -
methionyl aminopeptidase | H2O + ala-L-glu-L ⇌ L-Glutamate + L-Alanine | cytosol | - | CDB29388.1 or CDB29585.1 | -
methionyl aminopeptidase | H2O + ala-L-Thr-L ⇌ L-Threonine + L-Alanine | cytosol | - | CDB29388.1 or CDB29585.1 | -
aminopeptidase | Ala-Gln + H2O ⇌ L-Alanine + L-Glutamine | cytosol | 3.4.13.18 | CDB29388.1 or CDB29585.1 | -
aminopeptidase | H2O + ala-L-asp-L ⇌ L-Alanine + L-Aspartate | cytosol | 3.4.13.18 | CDB29388.1 or CDB29585.1 | -
aminopeptidase | Ala-His + H2O ⇌ L-Alanine + L-Histidine | cytosol | 3.4.13.18 | CDB29388.1 or CDB29585.1 | -
methionyl aminopeptidase | met-L-ala-L + H2O + H+ ⇌ L-Alanine + L-Methionine | cytosol | - | CDB29388.1 or CDB29585.1 | -
aminopeptidase | H2O + Gly-Met ⇌ Glycine + L-Methionine | cytosol | 3.4.13.18 | CDB29388.1 or CDB29585.1 | -
Gly-Leu aminopeptidase | Gly-Leu + H2O ⇌ Glycine + L-Leucine | cytosol | 3.4.11.2 | CDB29388.1 or CDB29585.1 | -
methionyl aminopeptidase | H2O + gly-asn-L ⇌ Glycine + L-Asparagine | cytosol | - | CDB29388.1 or CDB29585.1 | -
Lysophospholipase L1 (2-acylglycerophosphoethanolamine, n-C16:1) (periplasm) | 1-Acyl-sn-glycero-3-phosphoethanolamine hexadec-9-enoyl + H2O ⇌ Glycerophosphoethanolamine + hexadecenoate + H+ | cytosol | 3.1.1.5 | CDB29112.1 | -
Lysophospholipase L2 (2-acylglycerophosphoethanolamine, n-C12:0) | 2-Acyl-sn-glycero-3-phosphoethanolamine dodecanoyl + H2O ⇌ H+ + Glycerophosphoethanolamine + ddca | cytosol | 3.1.1.5 | CDB29112.1 | -
Lysophospholipase L1 (2-acylglycerophosphoethanolamine, n-C18:1) (periplasm) | L-2-Lysophosphatidylethanolamine + H2O ⇌ H+ + Glycerophosphoethanolamine + octadecenoate | cytosol | 3.1.1.5 | CDB29112.1 | -
Lysophospholipase L2 (2-acylglycerophosphoethanolamine, n-C16:0) | 2-Acyl-sn-glycero-3-phosphoethanolamine (n-C16:0) + H2O ⇌ Palmitate + H+ + Glycerophosphoethanolamine | cytosol | 3.1.1.5 | CDB29112.1 | -
Lysophospholipase L1 (2-acylglycerophosphotidate, n-C16:0) (periplasm) | 1-hexadecanoyl-sn-glycerol 3-phosphate + H2O ⇌ 2 H+ + Glycerol-3-phosphate + Palmitate | cytosol | 3.1.1.5 | CDB29112.1 | -
isopentadecanoyl-CDPdiacylglycerol:sn-glycerol-3-phosphate 3-phosphatidyltransferase | Glycerol-3-phosphate + CDP-1,2-diisopentadecanoylglycerol ⇌ Diisopentadecanoylphosphatidylglycerophosphate + CMP | cytosol | 2.7.8.5 | CDB31095.1 or CDB31291.1 | -
Lysophospholipase L2 (2-acylglycerophosphotidate, n-C12:0) | 2-dodecanoyl-sn-glycerol 3-phosphate + H2O ⇌ ddca + 2 H+ + Glycerol-3-phosphate | cytosol | 3.1.1.5 | CDB29112.1 | -
Lysophospholipase L1 (2-acylglycerophosphotidate, n-C12:0) (periplasm) | 1-dodecanoyl-sn-glycerol 3-phosphate + H2O ⇌ H+ + Glycerol-3-phosphate + ddca | cytosol | 3.1.1.5 | CDB29112.1 | -
Lysophospholipase L2 (2-acylglycerophosphotidate, n-C18:1) | 2-octadec-11-enoyl-sn-glycerol 3-phosphate + H2O ⇌ octadecenoate + 2 H+ + Glycerol-3-phosphate | cytosol | 3.1.1.5 | CDB29112.1 | -
Lysophospholipase L1 (2-acylglycerophosphotidate, n-C18:1) (periplasm) | 1-octadec-11-enoyl-sn-glycerol 3-phosphate + H2O ⇌ 2 H+ + Glycerol-3-phosphate + octadecenoate | cytosol | 3.1.1.5 | CDB29112.1 | -
anteisopentadecanoyl-CDPdiacylglycerol:sn-glycerol-3-phosphate 3-phosphatidyltransferase | CDP-1,2-dianteisopentadecanoylglycerol + Glycerol-3-phosphate ⇌ Dianteisopentadecanoylphosphatidylglycerophosphate + CMP | cytosol | 2.7.8.5 | CDB31095.1 or CDB31291.1 | -
Phosphatidylglycerol synthase (n-C16:0) | CDP-1,2-dihexadecanoylglycerol + Glycerol-3-phosphate ⇌ Phosphatidylglycerophosphate dihexadecanoyl + CMP | cytosol | 2.7.8.5 | CDB31095.1 or CDB31291.1 | -
Phosphatidylglycerol synthase (n-C18:1) | CDP-1,2-dioctadec-11-enoylglycerol + Glycerol-3-phosphate ⇌ Phosphatidylglycerophosphate dioctadec-11-enoyl + CMP | cytosol | 2.7.8.5 | CDB31095.1 or CDB31291.1 | -
Lysophospholipase L2 (2-acylglycerophosphotidate, n-C18:0) | 2-octadecanoyl-sn-glycerol 3-phosphate + H2O ⇌ ocdca + 2 H+ + Glycerol-3-phosphate | cytosol | 3.1.1.5 | CDB29112.1 | -
Lysophospholipase L1 (2-acylglycerophosphotidate, n-C18:0) (periplasm) | 1-octadecanoyl-sn-glycerol 3-phosphate + H2O ⇌ H+ + Glycerol-3-phosphate + ocdca | cytosol | 3.1.1.5 | CDB29112.1 | -
isohexadecanoyl-CDPdiacylglycerol:sn-glycerol-3-phosphate 3-phosphatidyltransferase | Glycerol-3-phosphate + CDP-1,2-diisohexadecanoylglycerol ⇌ Diisohexadecanoylphosphatidylglycerophosphate + CMP | cytosol | 2.7.8.5 | CDB31095.1 or CDB31291.1 | -
Lysophospholipase L2 (2-acylglycerophosphotidate, n-C16:1) | 2-hexadec-9-enoyl-sn-glycerol 3-phosphate + H2O ⇌ 2 H+ + Glycerol-3-phosphate + hexadecenoate | cytosol | 3.1.1.5 | CDB29112.1 | -
glycerol-3-phosphate acyltransferase (C12:0) | Glycerol-3-phosphate + Dodecanoyl-ACP → ACP + 1-dodecanoyl-sn-glycerol 3-phosphate | cytosol | 2.3.1.15 | CDB29082.1 | -
acyl-[acyl-carrier-protein] synthetase  (n-C16:1) | ATP + ACP + hexadecenoate → Hexadecenoyl-ACP + PPi + AMP + 2 H+ | cytosol | 6.2.1.20 | CDB29082.1 | -
laurate-[acyl-carrier-protein] ligase | ATP + ddca + ACP → PPi + AMP + H+ + Dodecanoyl-ACP | cytosol | 6.2.1.20 | CDB29082.1 | -
acyl-[acyl-carrier-protein] synthetase  (n-C14:1) | ATP + ACP + tetradecenoate → PPi + AMP + 2 H+ + Tetradecenoyl-ACP | cytosol | 6.2.1.20 | CDB29082.1 | -
glycerol-3-phosphate acyltransferase (C14:1) | Tetradecenoyl-ACP + 2 H+ + Glycerol-3-phosphate → ACP + 1-tetradec-7-enoyl-sn-glycerol 3-phosphate | cytosol | 2.3.1.15 | CDB29082.1 | -
Lysophospholipase L1 (2-acylglycerophosphotidate, n-C14:1) (periplasm) | 1-tetradec-7-enoyl-sn-glycerol 3-phosphate + H2O → tetradecenoate + 2 H+ + Glycerol-3-phosphate | cytosol | 3.1.1.5 | CDB29112.1 | -
Phosphatidylglycerol synthase (n-C18:0) | Glycerol-3-phosphate + CDP-1,2-dioctadecanoylglycerol ⇌ Phosphatidylglycerophosphate dioctadecanoyl + CMP | cytosol | 2.7.8.5 | CDB31095.1 or CDB31291.1 | -
phosphatidylglycerol phosphate phosphatase (n-C18:0) | H2O + Phosphatidylglycerophosphate dioctadecanoyl → Phosphate + H+ + Phosphatidylglycerol dioctadecanoyl | cytosol | 3.1.3.27 | - | -
stearoyl-cardiolipin synthase | 2 Phosphatidylglycerol dioctadecanoyl → Glycerol + Stearoylcardiolipin (B. subtilis) | cytosol | - | - | -
Lysophospholipase L2 (2-acylglycerophosphotidate, n-C16:0) | 2-hexadecanoyl-sn-glycerol 3-phosphate + H2O ⇌ 2 H+ + Glycerol-3-phosphate + Palmitate | cytosol | 3.1.1.5 | CDB29112.1 | -
Phosphatidylglycerol synthase (n-C14:1) | Glycerol-3-phosphate + CDP-1,2-ditetradec-7-enoylglycerol ⇌ Phosphatidylglycerophosphate ditetradec-7-enoyl + CMP | cytosol | 2.7.8.5 | CDB31095.1 or CDB31291.1 | -
Lysophospholipase L2 (2-acylglycerophosphotidate, n-C14:0) | 2-tetradecanoyl-sn-glycerol 3-phosphate + H2O ⇌ 2 H+ + Glycerol-3-phosphate + Myristic acid | cytosol | 3.1.1.5 | CDB29112.1 | -
Glycerophosphodiester phosphodiesterase (Glycerophosphoserine) | Glycerophosphoserine + H2O ⇌ L-Serine + H+ + Glycerol-3-phosphate | cytosol | 3.1.4.46 | CDB30016.1 | -
Phosphatidylserine syntase (n-C18:0) | L-Serine + CDP-1,2-dioctadecanoylglycerol → CMP + 2 H+ + phosphatidylserine dioctadecanoyl | cytosol | 2.7.8.8 | - | -
Phosphatidylserine decarboxylase (n-C18:0) | phosphatidylserine dioctadecanoyl + 2 H+ → phosphatidylethanolamine dioctadecanoyl + CO2 | cytosol | 4.1.1.65 | CDB30744.1 | -
anteisoheptadecanoyl-CDPdiacylglycerol:sn-glycerol-3-phosphate 3-phosphatidyltransferase | Glycerol-3-phosphate + CDP-1,2-dianteisoheptadecanoylglycerol ⇌ Dianteisoheptadecanoylphosphatidylglycerophosphate + CMP | cytosol | 2.7.8.5 | CDB31095.1 or CDB31291.1 | -
Phosphatidylglycerol synthase (n-C14:0) | CDP-1,2-ditetradecanoylglycerol + Glycerol-3-phosphate ⇌ Phosphatidylglycerophosphate ditetradecanoyl + CMP | cytosol | 2.7.8.5 | CDB31095.1 or CDB31291.1 | -
isoheptadecanoyl-CDPdiacylglycerol:sn-glycerol-3-phosphate 3-phosphatidyltransferase | CDP-1,2-diisoheptadecanoylglycerol + Glycerol-3-phosphate ⇌ Diisoheptadecanoylphosphatidylglycerophosphate + CMP | cytosol | 2.7.8.5 | CDB31095.1 or CDB31291.1 | -
glycerol-3-phosphate acyltransferase (C16:0) | Palmitoyl-ACP + 2 H+ + Glycerol-3-phosphate → ACP + 1-hexadecanoyl-sn-glycerol 3-phosphate | cytosol | 2.3.1.15 | CDB29082.1 | -
Lysophospholipase L1 (2-acylglycerophosphotidate, n-C16:1) (periplasm) | 1-hexadec-9-enoyl-sn-glycerol 3-phosphate + H2O ⇌ 2 H+ + Glycerol-3-phosphate + hexadecenoate | cytosol | 3.1.1.5 | CDB29112.1 | -
isotetradecanoyl-CDPdiacylglycerol:sn-glycerol-3-phosphate 3-phosphatidyltransferase | Glycerol-3-phosphate + CDP-1,2-diisotetradecanoylglycerol ⇌ Diisotetradecanoylphosphatidylglycerophosphate + CMP | cytosol | 2.7.8.5 | CDB31095.1 or CDB31291.1 | -
Lysophospholipase L1 (2-acylglycerophosphotidate, n-C14:0) (periplasm) | 1-tetradecanoyl-sn-glycerol 3-phosphate + H2O ⇌ H+ + Glycerol-3-phosphate + Myristic acid | cytosol | 3.1.1.5 | CDB29112.1 | -
Phosphatidylglycerol synthase (n-C12:0) | Glycerol-3-phosphate + CDP-1,2-didodecanoylglycerol ⇌ Phosphatidylglycerophosphate didodecanoyl + CMP | cytosol | 2.7.8.5 | CDB31095.1 or CDB31291.1 | -
Phosphatidylglycerol synthase (n-C16:1) | Glycerol-3-phosphate + CDP-1,2-dihexadec-9-enoylglycerol ⇌ Phosphatidylglycerophosphate dihexadec-9-enoyl + CMP | cytosol | 2.7.8.5 | CDB31095.1 or CDB31291.1 | -
Lysophospholipase L2 (2-acylglycerophosphoethanolamine, n-C14:0) | 2-Acyl-sn-glycero-3-phosphoethanolamine tetradecanoyl + H2O ⇌ Myristic acid + H+ + Glycerophosphoethanolamine | cytosol | 3.1.1.5 | CDB29112.1 | -
Lysophospholipase L2 (2-acylglycerophosphoethanolamine, n-C18:1) | 2-Acyl-sn-glycero-3-phosphoethanolamine octadec-11-enoyl + H2O ⇌ H+ + Glycerophosphoethanolamine + octadecenoate | cytosol | 3.1.1.5 | CDB29112.1 | -
Lysophospholipase L2 (2-acylglycerophosphoethanolamine, n-C18:0) | 2-Acyl-sn-glycero-3-phosphoethanolamine (n-C18:0) + H2O ⇌ H+ + Glycerophosphoethanolamine + ocdca | cytosol | 3.1.1.5 | CDB29112.1 | -
Lysophospholipase L1 (2-acylglycerophosphoethanolamine, n-C14:0) (periplasm) | 1-Acyl-sn-glycero-3-phosphoethanolamine tetradecanoyl + H2O ⇌ H+ + Glycerophosphoethanolamine + Myristic acid | cytosol | 3.1.1.5 | CDB29112.1 | -
Lysophospholipase L1 (2-acylglycerophosphoethanolamine, n-C12:0) (periplasm) | 1-Acyl-sn-glycero-3-phosphoethanolamine dodecanoyl + H2O ⇌ H+ + Glycerophosphoethanolamine + ddca | cytosol | 3.1.1.5 | CDB29112.1 | -
Lysophospholipase L1 (2-acylglycerophosphoethanolamine, n-C16:0) (periplasm) | 1-Acyl-sn-glycero-3-phosphoethanolamine hexadecanoyl + H2O ⇌ H+ + Palmitate + Glycerophosphoethanolamine | cytosol | 3.1.1.5 | CDB29112.1 | -
Lysophospholipase L1 (2-acylglycerophosphoglycerol, n-C16:0) (periplasm) | 1-Acyl-sn-glycero-3-phosphoglycerol hexadecanoyl + H2O ⇌ H+ + Palmitate + Glycerophosphoglycerol | cytosol | 3.1.1.5 | CDB29112.1 | -
Lysophospholipase L2 (2-acylglycerophosphoglycerol, n-C16:0) | 2-Acyl-sn-glycero-3-phosphoglycerol hexadecanoyl + H2O ⇌ H+ + Palmitate + Glycerophosphoglycerol | cytosol | 3.1.1.5 | CDB29112.1 | -
Glycerophosphodiester phosphodiesterase (Glycerophosphoglycerol) | Glycerophosphoglycerol + H2O → Glycerol + H+ + Glycerol-3-phosphate | cytosol | 3.1.4.46 | CDB30016.1 | -
Lysophospholipase L1 (2-acylglycerophosphoglycerol, n-C16:1) (periplasm) | 1-Acyl-sn-glycero-3-phosphoglycerol hexadec-9-enoyl + H2O ⇌ H+ + Glycerophosphoglycerol + hexadecenoate | cytosol | 3.1.1.5 | CDB29112.1 | -
Lysophospholipase L2 (2-acylglycerophosphoglycerol, n-C12:0) | 2-Acyl-sn-glycero-3-phosphoglycerol dodecanoyl + H2O ⇌ H+ + ddca + Glycerophosphoglycerol | cytosol | 3.1.1.5 | CDB29112.1 | -
Lysophospholipase L1 (2-acylglycerophosphoglycerol, n-C12:0) (periplasm) | 1-Acyl-sn-glycero-3-phosphoglycerol dodecanoyl + H2O ⇌ H+ + ddca + Glycerophosphoglycerol | cytosol | 3.1.1.5 | CDB29112.1 | -
Lysophospholipase L1 (2-acylglycerophosphoglycerol, n-C18:0) (periplasm) | 1-Acyl-sn-glycero-3-phosphoglycerol octadecanoyl + H2O ⇌ H+ + ocdca + Glycerophosphoglycerol | cytosol | 3.1.1.5 | CDB29112.1 | -
Lysophospholipase L2 (2-acylglycerophosphoglycerol, n-C18:0) | 2-Acyl-sn-glycero-3-phosphoglycerol octadecanoyl + H2O ⇌ H+ + ocdca + Glycerophosphoglycerol | cytosol | 3.1.1.5 | CDB29112.1 | -
Lysophospholipase L1 (2-acylglycerophosphoglycerol, n-C14:1) (periplasm) | 1-Acyl-sn-glycero-3-phosphoglycerol tetradec-7-enoyl + H2O ⇌ H+ + Glycerophosphoglycerol + tetradecenoate | cytosol | 3.1.1.5 | CDB29112.1 | -
Lysophospholipase L2 (2-acylglycerophosphoglycerol, n-C14:0) | 2-Acyl-sn-glycero-3-phosphoglycerol tetradecanoyl + H2O ⇌ H+ + Glycerophosphoglycerol + Myristic acid | cytosol | 3.1.1.5 | CDB29112.1 | -
Lysophospholipase L2 (2-acylglycerophosphoglycerol, n-C18:1) | 2-Acyl-sn-glycero-3-phosphoglycerol octadec-11-enoyl + H2O ⇌ H+ + Glycerophosphoglycerol + octadecenoate | cytosol | 3.1.1.5 | CDB29112.1 | -
Lysophospholipase L1 (2-acylglycerophosphoglycerol, n-C14:0) (periplasm) | 1-Acyl-sn-glycero-3-phosphoglycerol tetradecanoyl + H2O ⇌ H+ + Glycerophosphoglycerol + Myristic acid | cytosol | 3.1.1.5 | CDB29112.1 | -
Lysophospholipase L1 (2-acylglycerophosphoglycerol, n-C18:1) (periplasm) | 1-Acyl-sn-glycero-3-phosphoglycerol octadec-11-enoyl + H2O ⇌ H+ + Glycerophosphoglycerol + octadecenoate | cytosol | 3.1.1.5 | CDB29112.1 | -
Lysophospholipase L2 (2-acylglycerophosphoglycerol, n-C16:1) | 2-Acyl-sn-glycero-3-phosphoglycerol hexadec-9-enoyl + H2O ⇌ H+ + Glycerophosphoglycerol + hexadecenoate | cytosol | 3.1.1.5 | CDB29112.1 | -
fatty-acid--CoA ligase (hexadecenoate), peroxisomal | ATP + CoA + hexadecenoate → Hexadecenoyl-CoA + PPi + AMP | cytosol | - | CDB30057.1 | -
Lysophospholipase L2 (2-acylglycerophosphoethanolamine, n-C16:1) | 2-Acyl-sn-glycero-3-phosphoethanolamine hexadec-9-enoyl + H2O ⇌ H+ + Glycerophosphoethanolamine + hexadecenoate | cytosol | 3.1.1.5 | CDB29112.1 | -
Lysophospholipase L1 (2-acylglycerophosphoethanolamine, n-C14:1) (periplasm) | 1-Acyl-sn-glycero-3-phosphoethanolamine tetradec-7-enoyl + H2O ⇌ H+ + Glycerophosphoethanolamine + tetradecenoate | cytosol | 3.1.1.5 | CDB29112.1 | -
fatty-acid--CoA ligase (octadecenoate) | ATP + CoA + octadecenoate → Octadecenoyl-CoA + PPi + AMP | cytosol | - | CDB30057.1 | -
anteisopentadecanoyl-UDP-glucosyltransferase (monoglucosyl) | 1,2-Dianteisopentadecanoyl-sn-glycerol + UDP-glucose ⇌ UDP + Monoglucosyl-1,2 dianteisopentadecanoylglycerol | cytosol | - | CDB30478.1 | -
anteisopentadecanoyl-UDP-glucosyltransferase (diglucosyl) | UDP-glucose + Monoglucosyl-1,2 dianteisopentadecanoylglycerol ⇌ Diglucosyl-1,2 dianteisopentadecanoylglycerol + UDP | cytosol | - | CDB30478.1 | -
anteisopentadecanoyl-lipoteichoic acid synthesis (n=24), linked, unsubstituted | 24 CDPglycerol + Diglucosyl-1,2 dianteisopentadecanoylglycerol ⇌ 24 CMP + 24 H+ + Anteisopentadecanoyllipoteichoic acid (n=24), linked, unsubstituted | cytosol | 2.7.8.12 | CDB29944.1 | -
anteisopentadecanoyl-lipoteichoic acid synthesis (n=24), linked, N-acetylglucosamine substituted | Anteisopentadecanoyllipoteichoic acid (n=24), linked, unsubstituted + 24 UDP-N-acetylglucosamine ⇌ Anteisopentadecanoyllipoteichoic acid (n=24), linked, N-acetyl-D-glucosamine + 24 UDP | cytosol | 2.7.8.- | CDB29100.1 | -
isohexadecanoyl-phosphatidate cytidylyltransferase | CTP + 1,2-diisohexadecanoyl-sn-glycerol 3-phosphate → CDP-1,2-diisohexadecanoylglycerol + PPi + H+ | cytosol | 2.7.7.41 | CDB29072.1 | -
12-methyl-3-hydroxy-tetra-decanoyl-ACP hydro-lyase | 12-methyl-3-hydroxy-tetra-decanoyl-ACP ⇌ 12-methyl-trans-tetra-dec-2-enoyl-ACP + H2O | cytosol | 4.2.1.0 | CDB30349.1 | -
Lactose galactohydrolase | LACT + H2O ⇌ D-Glucose + Galactose | cytosol | 3.2.1.108, 3.2.1.23 | CDB31241.1 | -
CDP-diacylglycerol synthetase (n-C14:1) | 1,2-ditetradec-7-enoyl-sn-glycerol 3-phosphate + CTP → CDP-1,2-ditetradec-7-enoylglycerol + PPi + H+ | cytosol | 2.7.7.41 | CDB29072.1 | -
NADH dehydrogenase (menaquinone-8 & 0 protons) | NADH + Menaquinone 8 + H+ → NAD + Menaquinol 8 | cytosol | 1.6.5.3 | CDB30141.1 | -
Phosphatidylserine decarboxylase (n-C14:0) | phosphatidylserine ditetradecanoyl + 2 H+ → phosphatidylethanolamine ditetradecanoyl + CO2 | cytosol | 4.1.1.65 | CDB30744.1 | -
7-methyl-3-hydroxy-octanoyl-ACP hydro-lyase | 7-methyl-3-hydroxy-octanoyl-ACP ⇌ 7-methyl-trans-oct-2-enoyl-ACP + H2O | cytosol | 4.2.1.0 | CDB30349.1 | -
quinone reductase | 2-Demethylmenaquinone 8 + NADH + H+ → 2-Demethylmenaquinol 8 + NAD | cytosol | 1.6.5.2, 1.6.5.3 | CDB30141.1 | -
anteisoheptadecanoyl-UDP-glucosyltransferase (monoglucosyl) | 1,2-Dianteisoheptadecanoyl-sn-glycerol + UDP-glucose ⇌ Monoglucosyl-1,2 dianteisoheptadecanoylglycerol + UDP | cytosol | - | CDB30478.1 | -
anteisoheptadecanoyl-UDP-glucosyltransferase (diglucosyl) | UDP-glucose + Monoglucosyl-1,2 dianteisoheptadecanoylglycerol ⇌ Diglucosyl-1,2 dianteisoheptadecanoylglycerol + UDP | cytosol | - | CDB30478.1 | -
anteisoheptadecanoyl-lipoteichoic acid synthesis (n=24), linked, unsubstituted | 24 CDPglycerol + Diglucosyl-1,2 dianteisoheptadecanoylglycerol ⇌ Anteisoheptadecanoyllipoteichoic acid (n=24), linked, unsubstituted + 24 CMP + 24 H+ | cytosol | 2.7.8.12 | CDB29944.1 | -
NAD kinase (dTTP) | TTP + NAD → dTDP + NADP + H+ | cytosol | 2.7.1.23 | CDB30506.1 | -
methionyl aminopeptidase | gly-pro-L + H2O → L-Proline + Glycine | cytosol | - | CDB29388.1 or CDB29585.1 | -
FACOAL150(anteiso) | fa4 + ATP + CoA → fa4coa + PPi + AMP | cytosol | 6.2.1.3 | CDB30057.1 | -
isotetradecanoyl-phosphatidate cytidylyltransferase | 1,2-diisotetradecanoyl-sn-glycerol 3-phosphate + CTP → CDP-1,2-diisotetradecanoylglycerol + PPi + H+ | cytosol | 2.7.7.41 | CDB29072.1 | -
lactate oxidation | L-Lactate + Ubiquinone-8 → Ubiquinol-8 + Pyruvate | cytosol | 1.1.2.3 | CDB31157.1 or CDB30570.1 or CDB30520.1 or CDB29104.1 | -
UTP:pyruvate 2-O-phosphotransferase | UTP + Pyruvate → UDP + Phosphoenolpyruvate + H+ | cytosol | 2.7.1.40 | CDB31324.1 | -
pyruvate ferredoxin oxidoreductase | Reducedferredoxin + CO2 + Acetyl-CoA + H+ ⇌ Oxidizedferredoxin + CoA + Pyruvate | cytosol | 1.2.7.1 | CDB31271.1 or CDB29828.1 or CDB31268.1 or CDB31269.1 | -
CTP:pyruvate 2-O-phosphotransferase | Pyruvate + CTP → Phosphoenolpyruvate + H+ + CDP | cytosol | 2.7.1.40 | CDB31324.1 | -
pyruvate carboxylase | H2O + ATP + CO2 + Pyruvate → ADP + Phosphate + Oxaloacetate + 2 H+ | cytosol | - | - | -